# Cardiolipin Biosynthesis CL(i-14:0/i-13:0/i-15:0/a-25:0)[rac] (SMP0386348)

Organism: Homo sapiens
Category: Metabolite Pathway / Metabolic

## Summary
Cardiolipin (CL) is an important component of the inner mitochondrial membrane where it constitutes about 20% of the total lipid composition. It is essential for the optimal function of numerous enzymes that are involved in mitochondrial energy metabolism (Wikipedia). Cardiolipin biosynthesis occurs mainly in the mitochondria, but there also exists an alternative synthesis route for CDP-diacylglycerol that takes place in the endoplasmic reticulum. This second route may supplement this pathway. All membrane-localized enzymes are coloured dark green in the image. First, dihydroxyacetone phosphate (or glycerone phosphate) from glycolysis is used by the cytosolic enzyme glycerol-3-phosphate dehydrogenase [NAD(+)] to synthesize sn-glycerol 3-phosphate. Second, the mitochondrial outer membrane enzyme glycerol-3-phosphate acyltransferase esterifies an acyl-group to the sn-1 position of sn-glycerol 3-phosphate to form 1-acyl-sn-glycerol 3-phosphate (lysophosphatidic acid or LPA). Third, the enzyme 1-acyl-sn-glycerol-3-phosphate acyltransferase converts LPA into phosphatidic acid (PA or 1,2-diacyl-sn-glycerol 3-phosphate) by esterifying an acyl-group to the sn-2 position of the glycerol backbone. PA is then transferred to the inner mitochondrial membrane to continue cardiolipin synthesis. Fourth, magnesium-dependent phosphatidate cytidylyltransferase catalyzes the conversion of PA into CDP-diacylglycerol. Fifth, CDP-diacylglycerol--glycerol-3-phosphate 3-phosphatidyltransferase synthesizes phosphatidylglycerophosphate (PGP). Sixth, phosphatidylglycerophosphatase and protein-tyrosine phosphatase dephosphorylates PGP to form phosphatidylglycerol (PG). Last, cardiolipin synthase catalyzes the synthesis of cardiolipin by transferring a phosphatidyl group from a second CDP-diacylglycerol to PG. It requires a divalent metal cation cofactor.

## Reactions among these elements
1. Dihydroxyacetone phosphate + NADH => Glycerol 3-phosphate + NAD; enzyme: Glycerol-3-phosphate dehydrogenase [NAD(+)], cytoplasmic (GPD1)
2. Isotetradecanoyl-CoA + Glycerol 3-phosphate => Coenzyme A + LysoPA(i-14:0/0:0); enzyme: Glycerol-3-phosphate acyltransferase (GPAM)
3. LysoPA(i-14:0/0:0) + Isotridecanoyl-CoA => PA(i-14:0/i-13:0) + Coenzyme A; enzyme: 1-Acyl-sn-glycerol-3-phosphate acyltransferase epsilon (AGPAT5)
4. Cytidine triphosphate + PA(i-14:0/i-13:0) => Pyrophosphate + CDP-DG(i-14:0/i-13:0); enzyme: Phosphatidate cytidylyltransferase 2 (CDS2)
5. CDP-DG(i-14:0/i-13:0) + Glycerol 3-phosphate => PGP(i-14:0/i-13:0) + Cytidine monophosphate; enzyme: CDP-diacylglycerol--glycerol-3-phosphate 3-phosphatidyltransferase, mitochondrial (PGS1)

## Proteins
Glycerol-3-phosphate dehydrogenase [NAD(+)], cytoplasmic (GPD1, P21695); 1-Acyl-sn-glycerol-3-phosphate acyltransferase epsilon (AGPAT5, Q9NUQ2); Phosphatidate cytidylyltransferase 2 (CDS2, O95674); CDP-diacylglycerol--glycerol-3-phosphate 3-phosphatidyltransferase, mitochondrial (PGS1, Q32NB8); Phosphatidylglycerophosphatase and protein-tyrosine phosphatase 1 (PTPMT1, Q8WUK0); Cardiolipin synthase (CRLS1, Q9UJA2); Glycerol-3-phosphate acyltransferase

## Genes in the diagram
GPAM

## Metabolites
CDP-DG(i-14:0/i-13:0); CDP-DG(i-15:0/a-25:0); Coenzyme A; Cytidine monophosphate; Cytidine triphosphate; Dihydroxyacetone phosphate; Glycerol 3-phosphate; Hydrogen Ion; Isotetradecanoyl-CoA; Isotridecanoyl-CoA; LysoPA(i-14:0/0:0); NAD; NADH; PA(i-14:0/i-13:0); PG(16:0/16:0); PGP(i-14:0/i-13:0); Phosphate; Pyrophosphate; Water

## References
PMID 16678169, PMID 21173190, PMID 22409430, PMID 18238778, PMID 16460752, PMID 24549054, PMID 7772607, PMID 14702039, PMID 17974005